One subsystem of iCN718 strain model 480119.5, a genome-scale metabolic model of Acinetobacter baumannii strain 480119.5: 11 reactions and 9 genes.

1. UDP-N-acetylmuramoyl-L-alanine synthetase, EC 6.3.2.8
   L-Alanine + ATP C10H12N5O13P3 + UDP-N-acetylmuramate -> ADP C10H12N5O10P2 + H+ + Phosphate + UDP-N-acetylmuramoyl-L-alanine  (cytosol)
   Genes: ABAYE0149

2. UDP-N-acetylmuramoyl-L-alanyl-D-glutamate synthetase, EC 6.3.2.9
   ATP C10H12N5O13P3 + D-Glutamate + UDP-N-acetylmuramoyl-L-alanine -> ADP C10H12N5O10P2 + H+ + Phosphate + UDP-N-acetylmuramoyl-L-alanyl-D-glutamate  (cytosol)
   Genes: ABAYE3524

3. UDP-N-acetylmuramoyl-L-alanyl-D-glutamyl-meso-2,6-diaminopimelate synthetase, EC 6.3.2.13
   Meso-2,6-Diaminoheptanedioate + ATP C10H12N5O13P3 + UDP-N-acetylmuramoyl-L-alanyl-D-glutamate -> ADP C10H12N5O10P2 + H+ + Phosphate + UDP-N-acetylmuramoyl-L-alanyl-D-gamma-glutamyl-meso-2,6-diaminopimelate  (cytosol)
   Genes: ABAYE0283

4. UDP-N-acetylmuramoyl-L-alanyl-D-glutamyl-meso-2,6-diaminopimeloyl-D-alanyl-D-alanine synthetase, EC 6.3.2.10
   D-Alanyl-D-alanine + ATP C10H12N5O13P3 + UDP-N-acetylmuramoyl-L-alanyl-D-gamma-glutamyl-meso-2,6-diaminopimelate -> ADP C10H12N5O10P2 + H+ + Phosphate + UDP-N-acetylmuramoyl-L-alanyl-D-glutamyl-meso-2,6-diaminopimeloyl-D-alanyl-D-alanine  (cytosol)
   Genes: ABAYE0284

5. Phospho-N-acetylmuramoyl-pentapeptide-transferase (meso-2,6-diaminopimelate), EC 2.7.8.13
   Undecaprenyl phosphate + UDP-N-acetylmuramoyl-L-alanyl-D-glutamyl-meso-2,6-diaminopimeloyl-D-alanyl-D-alanine -> Undecaprenyl-diphospho-N-acetylmuramoyl-L-alanyl-D-glutamyl-meso-2,6-diaminopimeloyl-D-alanyl-D-alanine + UMP C9H11N2O9P  (cytosol)
   Genes: ABAYE0285

6. UDP-N-acetylglucosamine-N-acetylmuramyl-(pentapeptide)pyrophosphoryl-undecaprenol N-acetylglucosamine transferase, EC 2.4.1.227
   UDP-N-acetyl-D-glucosamine + Undecaprenyl-diphospho-N-acetylmuramoyl-L-alanyl-D-glutamyl-meso-2,6-diaminopimeloyl-D-alanyl-D-alanine -> H+ + Undecaprenyl-diphospho-N-acetylmuramoyl-(N-acetylglucosamine)-L-ala-D-glu-meso-2,6-diaminopimeloyl-D-ala-D-ala + UDP C9H11N2O12P2  (cytosol)
   Genes: ABAYE0148

7. GLNSP3, EC 6.3.1.2
   ATP C10H12N5O13P3 + Ammonium + Undecaprenyl-diphospho-N-acetylmuramoyl-(N-acetylglucosamine)-L-ala-D-glu-meso-2,6-diaminopimeloyl-D-ala-D-ala -> ADP C10H12N5O10P2 + H+ + Phosphate + Undecaprenyl-diphospho-N-acetylmuramoyl-(N-acetylglucosamine)-L-alanyl-D-glutaminyl-meso-2,6-diaminopimeloyl-D-alanyl-D-alanine  (cytosol)
   Genes: ABAYE1126 or ABAYE1425

8. PPEPTIDO
   Undecaprenyl-diphospho-N-acetylmuramoyl-(N-acetylglucosamine)-L-alanyl-D-glutaminyl-meso-2,6-diaminopimeloyl-D-alanyl-D-alanine -> Ppeptido + Undecaprenyl diphosphate  (cytosol)

9. PEPTIDO
   D-Alanine [cytosol] + Ppeptido [cytosol] -> 0.8 D-Alanine [extracellular space] + 0.9208 Peptido [cytosol]

10. Undecaprenyl-diphosphatase
   H2O + Undecaprenyl diphosphate -> H+ + Phosphate + Undecaprenyl phosphate  (cytosol)
   Genes: ABAYE0716

11. LADMA6
   5 Glycine + Undecaprenyl-diphospho-N-acetylmuramoyl-L-alanyl-D-glutamyl-meso-2,6-diaminopimeloyl-D-alanyl-D-alanine -> Undecaprenyl-diphospho-N-acetylmuramoyl-(N-acetylglucosamine)-L-alanyl-D-glutaminyl-meso-2,6-diaminopimeloyl-D-alanyl-D-alanine  (cytosol)

Genes: ABAYE0149, ABAYE3524, ABAYE0283, ABAYE0284, ABAYE0285, ABAYE0148, ABAYE1126, ABAYE1425, ABAYE0716

Subsystem: Peptidoglycan biosynthesis